Pathway: Glycine, serine and threonine metabolism - Prochlorococcus marinus MIT 9301
KEGG pathway pmg00260
Organism: Prochlorococcus marinus MIT 9301 (Prokaryotes > Bacteria > Cyanobacteriota > Prochlorococcus)
Genes are placed on KEGG's reference pathway by orthology. The organism may not use every step.
Class: Metabolism > Amino acid metabolism

Threonine biosynthesis, aspartate => homoserine => threonine (module M00018, complete in this genome)
1. L-Aspartate => 4-Phospho-L-aspartate. ATP + L-Aspartate <=> ADP + 4-Phospho-L-aspartate (R00480, EC 2.7.2.4). Catalysed by aspartate kinase: lysC (P9301_18381).
2. 4-Phospho-L-aspartate => L-Aspartate 4-semialdehyde. L-Aspartate 4-semialdehyde + Orthophosphate + NADP+ <=> 4-Phospho-L-aspartate + NADPH + H+ (R02291, EC 1.2.1.11). Catalysed by aspartate-semialdehyde dehydrogenase: asd (P9301_18441).
3. L-Aspartate 4-semialdehyde <=> L-Homoserine. L-Homoserine + NAD+ <=> L-Aspartate 4-semialdehyde + NADH + H+ (R01773, EC 1.1.1.3). Catalysed by homoserine dehydrogenase: thrA (P9301_11571). Alternatively: L-Homoserine + NADP+ <=> L-Aspartate 4-semialdehyde + NADPH + H+ (R01775, EC 1.1.1.3). Catalysed by homoserine dehydrogenase: thrA.
4. L-Homoserine => O-Phospho-L-homoserine. ATP + L-Homoserine <=> ADP + O-Phospho-L-homoserine (R01771, EC 2.7.1.39). Catalysed by homoserine kinase: thrB (P9301_06211).
5. O-Phospho-L-homoserine => L-Threonine. O-Phospho-L-homoserine + H2O <=> L-Threonine + Orthophosphate (R01466, EC 4.2.3.1). Catalysed by threonine synthase: thrC (P9301_19061).

Glycine cleavage system (module M00621, complete in this genome)
1. Glycine + Lipoylprotein <=> [Protein]-S8-aminomethyldihydrolipoyllysine + CO2 (R03425, EC 1.4.4.2). Catalysed by glycine cleavage system P protein (glycine dehydrogenase): gcvP (P9301_18581).
2. [Protein]-S8-aminomethyldihydrolipoyllysine + Tetrahydrofolate <=> Dihydrolipoylprotein + 5,10-Methylenetetrahydrofolate + Ammonia (R04125, EC 2.1.2.10). Catalysed by glycine cleavage system T protein (aminomethyltransferase): gcvT (P9301_18781).
3. Dihydrolipoylprotein => Lipoylprotein. Dihydrolipoylprotein + NAD+ <=> Lipoylprotein + NADH + H+ (R03815, EC 1.8.1.4). Catalysed by dihydrolipoyl dehydrogenase: lpd (P9301_14831).
4. From the substrate of step 2: Glycine + Tetrahydrofolate => Ammonia + 5,10-Methylenetetrahydrofolate. Glycine + Tetrahydrofolate + NAD+ <=> 5,10-Methylenetetrahydrofolate + Ammonia + CO2 + NADH + H+ (R01221, EC 1.4.1.27). Catalysed by glycine cleavage system P protein (glycine dehydrogenase): gcvP; dihydrolipoyl dehydrogenase: lpd; glycine cleavage system T protein (aminomethyltransferase): gcvT; glycine cleavage system H protein: gcvH (P9301_18591).

Further reactions
Glycine <=> L-Serine. 5,10-Methylenetetrahydrofolate + Glycine + H2O <=> Tetrahydrofolate + L-Serine (R00945, EC 2.1.2.1). Catalysed by glycine hydroxymethyltransferase: glyA (P9301_02811).
L-Serine => Pyruvate. L-Serine <=> Pyruvate + Ammonia (R00220, EC 4.3.1.19). Catalysed by threonine dehydratase: ilvA (P9301_09511).
3-Phospho-D-glycerate <=> 3-Phosphonooxypyruvate. 3-Phospho-D-glycerate + NAD+ <=> 3-Phosphonooxypyruvate + NADH + H+ (R01513, EC 1.1.1.95). Catalysed by D-3-phosphoglycerate dehydrogenase / 2-oxoglutarate reductase: serA (P9301_15401).
L-2,4-Diaminobutanoate => 1,3-Diaminopropane. L-2,4-Diaminobutanoate <=> 1,3-Diaminopropane + CO2 (R07650, EC 4.1.1.86). Catalysed by L-2,4-diaminobutyrate decarboxylase: gadB (P9301_09421).
Glycine <=> Glyoxylate. Glycine + 2-Oxoglutarate <=> Glyoxylate + L-Glutamate (R00372, EC 2.6.1.44). Catalysed by alanine-glyoxylate transaminase / serine-glyoxylate transaminase / serine-pyruvate transaminase: spt (P9301_09401).
Glycine => Guanidinoacetate. L-Arginine + Glycine <=> L-Ornithine + Guanidinoacetate (R00565, EC 2.1.4.1). Catalysed by glycine amidinotransferase: P9301_14361.
L-Threonine => 2-Oxobutanoate. L-Threonine <=> 2-Oxobutanoate + Ammonia (R00996, EC 4.3.1.19). Catalysed by threonine dehydratase: ilvA.
L-Serine <=> Hydroxypyruvate. L-Serine + Pyruvate <=> Hydroxypyruvate + L-Alanine (R00585, EC 2.6.1.51). Catalysed by alanine-glyoxylate transaminase / serine-glyoxylate transaminase / serine-pyruvate transaminase: spt.
L-Serine <=> Glycine. L-Serine + Glyoxylate <=> Hydroxypyruvate + Glycine (R00588, EC 2.6.1.45). Catalysed by alanine-glyoxylate transaminase / serine-glyoxylate transaminase / serine-pyruvate transaminase: spt.
L-Serine => L-Tryptophan. L-Serine + Indoleglycerol phosphate <=> L-Tryptophan + D-Glyceraldehyde 3-phosphate + H2O (R02722, EC 4.2.1.20). Catalysed by tryptophan synthase alpha chain: trpA (P9301_05981); tryptophan synthase beta chain: trpB (P9301_01841).
D-Glycerate => 3-Phospho-D-glycerate. ATP + D-Glycerate <=> ADP + 3-Phospho-D-glycerate (R01514, EC 2.7.1.31). Catalysed by D-glycerate 3-kinase: P9301_08971.
2-Phospho-D-glycerate <=> 3-Phospho-D-glycerate (R01518, EC 5.4.2.12). Catalysed by 2,3-bisphosphoglycerate-independent phosphoglycerate mutase: gpmI (P9301_16241).

Modules complete in this genome
Threonine biosynthesis, aspartate => homoserine => threonine (M00018)
Glycine cleavage system (M00621)
